Cardiolipin Biosynthesis CL(i-12:0/a-17:0/i-17:0/18:2(9Z,11Z)) (SMP0050289, PW051197)

Organism: Homo sapiens
Category: Disease

Description:
Cardiolipin (CL) is an important component of the inner mitochondrial membrane where it constitutes about 20% of the total lipid composition. It is essential for the optimal function of numerous enzymes that are involved in mitochondrial energy metabolism. (Wikipedia) Cardiolipin biosynthesis occurs mainly in the mitochondria, but there also exists an alternative synthesis route for CDP-diacylglycerol that takes place in the endoplasmic reticulum. This second route may supplement this pathway. All membrane-localized enzymes are coloured dark green in the image. First, dihydroxyacetone phosphate (or glycerone phosphate) from glycolysis is used by the cytosolic enzyme glycerol-3-phosphate dehydrogenase [NAD(+)] to synthesize sn-glycerol 3-phosphate. Second, the mitochondrial outer membrane enzyme glycerol-3-phosphate acyltransferase esterifies an acyl-group to the sn-1 position of sn-glycerol 3-phosphate to form 1-acyl-sn-glycerol 3-phosphate (lysophosphatidic acid or LPA). Third, the enzyme 1-acyl-sn-glycerol-3-phosphate acyltransferase converts LPA into phosphatidic acid (PA or 1,2-diacyl-sn-glycerol 3-phosphate) by esterifying an acyl-group to the sn-2 position of the glycerol backbone. PA is then transferred to the inner mitochondrial membrane to continue cardiolipin synthesis. Fourth, magnesium-dependent phosphatidate cytidylyltransferase catalyzes the conversion of PA into CDP-diacylglycerol. Fifth, CDP-diacylglycerol--glycerol-3-phosphate 3-phosphatidyltransferase synthesizes phosphatidylglycerophosphate (PGP). Sixth, phosphatidylglycerophosphatase and protein-tyrosine phosphatase dephosphorylates PGP to form phosphatidylglycerol (PG). Last, cardiolipin synthase catalyzes the synthesis of cardiolipin by transferring a phosphatidyl group from a second CDP-diacylglycerol to PG. It requires a divalent metal cation cofactor. Newly synthesized cardiolipins undergo remodeling, a process carried out by the enzyme tafazzin. A mutated tafazzin gene disrupts this post-synthetic remodeling and causes Barth syndrome (BTHS), an X-linked human disease (PMID: 16973164). BTHS patients seem to lack acyl specificity and consequently, many potential cardiolipin species can exist (PMID: 16226238).

Reactions:
1. NADH + Dihydroxyacetone phosphate + Hydrogen Ion => NAD + Glycerol 3-phosphate; enzyme: Glycerol-3-phosphate dehydrogenase [NAD(+)], cytoplasmic (GPD1)
2. Isododecanoyl-CoA + Glycerol 3-phosphate => Coenzyme A + LPA(i-12:0/0:0); enzyme: Glycerol-3-phosphate acyltransferase 1, mitochondrial (GPAM)
3. LPA(i-12:0/0:0) + Anteisoheptadecanoyl-CoA => Coenzyme A + PA(i-12:0/a-17:0); enzyme: 1-acyl-sn-glycerol-3-phosphate acyltransferase epsilon (AGPAT5)
4. Cytidine triphosphate + PA(i-12:0/a-17:0) => CDP-DG(i-12:0/a-17:0) + Pyrophosphate; enzyme: Phosphatidate cytidylyltransferase 2 (CDS2); EC 2.7.7.41
5. CDP-DG(i-12:0/a-17:0) + Glycerol 3-phosphate => Cytidine monophosphate + PGP(i-12:0/a-17:0); enzyme: CDP-diacylglycerol--glycerol-3-phosphate 3-phosphatidyltransferase, mitochondrial (PGS1); EC 2.7.8.5
6. Water + PGP(i-12:0/a-17:0) => Phosphate + PG(i-12:0/a-17:0); enzyme: Phosphatidylglycerophosphatase and protein-tyrosine phosphatase 1 (PTPMT1)
7. CDP-DG(i-17:0/18:2(9Z,11Z)) + PG(i-12:0/a-17:0) => Cytidine monophosphate + CL(i-12:0/a-17:0/i-17:0/18:2(9Z,11Z)); enzyme: Cardiolipin synthase (CRLS1)

Linked pathways:
Glycolysis via Dihydroxyacetone phosphate

Proteins:
Phosphatidate cytidylyltransferase 2 (CDS2, O95674); Cardiolipin synthase (CRLS1, Q9UJA2); CDP-diacylglycerol--glycerol-3-phosphate 3-phosphatidyltransferase, mitochondrial (PGS1, Q32NB8); Glycerol-3-phosphate acyltransferase 1, mitochondrial (GPAM, Q9HCL2); Glycerol-3-phosphate dehydrogenase [NAD(+)], cytoplasmic (GPD1, P21695); Phosphatidylglycerophosphatase and protein-tyrosine phosphatase 1 (PTPMT1, Q8WUK0); 1-acyl-sn-glycerol-3-phosphate acyltransferase epsilon (AGPAT5, Q9NUQ2)

Metabolites:
Anteisoheptadecanoyl-CoA; CDP-DG(i-12:0/a-17:0); CDP-DG(i-17:0/18:2(9Z,11Z)); CL(i-12:0/a-17:0/i-17:0/18:2(9Z,11Z)); Coenzyme A; Cytidine monophosphate; Cytidine triphosphate; Dihydroxyacetone phosphate; Glycerol 3-phosphate; Hydrogen Ion; Isododecanoyl-CoA; LPA(i-12:0/0:0); NAD; NADH; PA(i-12:0/a-17:0); PG(i-12:0/a-17:0); PGP(i-12:0/a-17:0); Phosphate; Pyrophosphate; Water

References:
PMID 16678169, PMID 21173190, PMID 22409430, PMID 18238778, PMID 16460752, PMID 24549054, PMID 7772607, PMID 14702039, PMID 17974005